One subsystem of Halomonas_elongata_ModelV4 (EnuhBlaise/Halomonas-elongata-Genome-Scale-Model), a genome-scale metabolic model of Halomonas elongata: 3 reactions and 3 genes.
The model file names no subsystems; reactions are grouped by the subsystem or pathway that their identifiers have in BiGG, VMH, KEGG or MetaCyc, so a group may be only a fragment of its pathway.

- 2 Glyoxylate + H+ -> 2-Hydroxy-3-oxopropanoate + CO2 in the cytosol. Glyoxalate carboligase (EC 4.1.1.47), encoded by fig_6666666_879901_peg_1166.
- Glyoxylate + H+ + Nicotinamide adenine dinucleotide - reduced -> Glycolate + Nicotinamide adenine dinucleotide in the cytosol. Glycolate dehydrogenase (NAD) (EC 1.1.1.79), encoded by fig_6666666_879901_peg_2660 or fig_6666666_879901_peg_864.
- Glyoxylate + H+ + Nicotinamide adenine dinucleotide phosphate - reduced -> Glycolate + Nicotinamide adenine dinucleotide phosphate in the cytosol. Glycolate dehydrogenase (NADP) (EC 1.1.1.79), encoded by fig_6666666_879901_peg_2660 or fig_6666666_879901_peg_864.

Subsystem: Glyoxylate Metabolism